Model Exported from COBRA Toolbox (hongzhonglu/yeast_GEM_multi_omics_analysis): Transport [erm, er]
Organism: Saccharomyces cerevisiae S288C
5 reactions and 1 gene.

1. lignoceric acid transport, ER membrane-ER
   lignoceric acid (s_2869) ⇌ lignoceric acid (s_1085)  (cytoplasm)

2. cerotic acid transport, ER membrane-ER
   cerotic acid (s_2870) ⇌ cerotic acid (s_0507)  (cytoplasm)

3. ergosterol transport, ER-ER membrane
   ergosterol (s_0667) ⇌ ergosterol (s_3441)  (cytoplasm)

4. phosphate transport, ER-ER membrane
   phosphate (s_1323) → phosphate (s_2966)  (cytoplasm)

5. Probable ATP-dependent permease
   cholesterol (s_3787) ⇌ cholesterol (s_3788)  (cytoplasm)
   Genes: ADP1
   Note: added after new annotation (PR #142)